One subsystem of Enterobacter_6 (cgj-tang/MAMBO_MCMC_run), a genome-scale metabolic model of an organism or community that the file does not name: 3 reactions and 1 gene.
The model file names no subsystems; reactions are grouped by the subsystem or pathway that their identifiers have in BiGG, VMH, KEGG or MetaCyc, so a group may be only a fragment of its pathway.

1. salicylate,NADH:oxygen oxidoreductase, EC 1.14.13.1
   NADH + O2 + 2 H+ + 4-Hydroxymethylsalicylate → H2O + NAD + CO2 + 4-Hydroxymethylcatechol  (cytosol_0)
   Genes: kb|g.3092.peg.2244

2. salicylate,NADH:oxygen oxidoreductase, EC 1.14.13.1
   NADH + O2 + 2 H+ + m-Cresotic acid → H2O + NAD + CO2 + 4-Methylcatechol  (cytosol_0)
   Genes: kb|g.3092.peg.2244

3. salicylate,NADH:oxygen oxidoreductase, EC 1.14.13.1
   NADH + O2 + 2 H+ + 3-Methylsalicylate → H2O + NAD + CO2 + 3-Methylcatechol  (cytosol_0)
   Genes: kb|g.3092.peg.2244

Subsystem: Naphthalene degradation